One subsystem of blankName (saracardoso/Metabolic_Models), a genome-scale metabolic model of Homo sapiens: 28 reactions and 10 genes.

reaction | equation | compartment | EC | gene rule | PMID
MAR02117 | H+ + NADPH + O2 + vitamin D3 => calcidiol + H2O + NADP+ | mitochondria | 1.14.13.- | CYP2E1 or CYP27A1 | 7937829 Closed in the default model.
MAR02138 | calcidiol + H+ + NADPH + O2 => (24R)-24,25-dihydroxycalciol + H2O + NADP+ | mitochondria | 1.14.13.126 | CYP24A1 | 12466393, 12485911
MAR02140 | (24R)-24,25-dihydroxycalciol + H+ + NADH + O2 => calcitetrol + H2O + NAD+ | mitochondria | 1.14.13.126 | CYP24A1 | - Closed in the default model.
MAR02143 | calcitetrol + H+ + NADPH + O2 => 24-oxo-1alpha,25-dihydroxyvitamin D3 + 2 H2O + NADP+ | mitochondria | 1.14.13.- | COQ6 or CYP2E1 or CYP4V2 | -
MAR02145 | 24-oxo-1alpha,25-dihydroxyvitamin D3 + H+ + NADPH + O2 => 24-oxo-1alpha,23,25-trihydroxyvitamin D3 + H2O + NADP+ | mitochondria | 1.14.13.- | COQ6 or CYP2E1 or CYP4V2 | 11012668
MAR08006 | (24R)-24,25-dihydroxycalciol + H+ + NADPH + O2 => calcitetrol + H2O + NADP+ | mitochondria | - | - | -
RE1309M | (24R)-24,25-dihydroxycalciol + H+ + NADH + O2 => 23S,25,26-trihydroxyvitamin D3 + H2O + NAD+ | mitochondria | 3.4.24.16 | CYP24A1 | 11012668
MAR02134 | 23S,25,26-trihydroxyvitamin D3 + O2 => 25-hydroxyvitamin D3-26,23-lactol + H2O2 | mitochondria | 1.14.13.- | COQ6 or CYP2E1 or CYP4V2 | 11012668
MAR02136 | 25-hydroxyvitamin D3-26,23-lactol + O2 => 25-hydroxyvitamin D3-26,23-lactone + H2O2 | mitochondria | 1.14.13.- | COQ6 or CYP2E1 or CYP4V2 | 11012668
MAR08008 | calcidiol + H+ + NADPH + O2 => calcitriol + H2O + NADP+ | mitochondria | - | LRP2 and CUBN and CYP27B1 and GC | - Closed in the default model.
MAR02130 | 23s,25-dihydroxyvitamin D3 + H2O + NADP+ => calcidiol + H+ + NADPH + O2 | mitochondria | 1.14.13.- | COQ6 or CYP2E1 or CYP4V2 | 11012668 Closed in the default model.
MAR02132 | 23s,25-dihydroxyvitamin D3 + H+ + NADH + O2 => 23S,25,26-trihydroxyvitamin D3 + H2O + NAD+ | mitochondria | 1.14.13.- | COQ6 or CYP2E1 or CYP4V2 | 11012668 Closed in the default model.
MAR07996 | H+ + NADPH + O2 + vitamin D2 => 25-hydroxyvitamin D2 + H2O + NADP+ | mitochondria | 1.14.13.15 | CYP27A1 | -
MAR07999 | 25-hydroxyvitamin D2 + H+ + NADPH + O2 => 24R,25-dihyoxyvitamin D2 + H2O + NADP+ | mitochondria | 1.14.13.126 | CYP24A1 | - Closed in the default model.
MAR08004 | 25-hydroxyvitamin D2 + H+ + NADPH + O2 => 1-alpha,25-dihydroxyvitamin D2 + H2O + NADP+ | mitochondria | - | LRP2 and CUBN and CYP27B1 and GC | -
MAR08011 | previtamin D3 => provitamin D3 | cytosol | - | - | - Closed in the default model.
MAR02114 | provitamin D3 => vitamin D3 | cytosol | - | - | -
MAR02115 | H+ + NADPH + O2 + vitamin D3 => calcidiol + H2O + NADP+ | cytosol | 1.14.13.159 | CYP2R1 | 15465040, 7937829
MAR02118 | calcidiol + H+ + NADPH + O2 => calcitriol + H2O + NADP+ | cytosol | 1.14.13.13 | LRP2 and CUBN and CYP27B1 and GC | 11856765, 12855575
MAR02129 | calcidiol + H+ + NADPH + O2 => 23s,25-dihydroxyvitamin D3 + H2O + NADP+ | cytosol | 1.14.13.- | COQ6 or CYP2E1 or CYP4V2 | 11012668
MAR02131 | 23s,25-dihydroxyvitamin D3 + H+ + NADH + O2 => 23S,25,26-trihydroxyvitamin D3 + H2O + NAD+ | cytosol | 1.14.13.- | COQ6 or CYP2E1 or CYP4V2 | 11012668
MAR02133 | 23S,25,26-trihydroxyvitamin D3 + O2 => 25-hydroxyvitamin D3-26,23-lactol + H2O2 | cytosol | 1.14.13.- | COQ6 or CYP2E1 or CYP4V2 | 11012668
MAR02135 | 25-hydroxyvitamin D3-26,23-lactol + O2 => 25-hydroxyvitamin D3-26,23-lactone + H2O2 | cytosol | 1.14.13.- | COQ6 or CYP2E1 or CYP4V2 | 11012668
MAR02137 | calcidiol + H+ + NADPH + O2 => (24R)-24,25-dihydroxycalciol + H2O + NADP+ | cytosol | 1.14.13.126 | CYP24A1 | 12466393, 12485911
MAR02139 | (24R)-24,25-dihydroxycalciol + H+ + NADH + O2 => calcitetrol + H2O + NAD+ | cytosol | 1.14.13.126 | CYP24A1 | -
MAR02142 | calcitetrol + H+ + NADPH + O2 => 24-oxo-1alpha,25-dihydroxyvitamin D3 + 2 H2O + NADP+ | cytosol | 1.14.13.- | COQ6 or CYP2E1 or CYP4V2 | -
MAR02144 | 24-oxo-1alpha,25-dihydroxyvitamin D3 + H+ + NADPH + O2 => 24-oxo-1alpha,23,25-trihydroxyvitamin D3 + H2O + NADP+ | cytosol | 1.14.13.- | COQ6 or CYP2E1 or CYP4V2 | 11012668
MAR08014 | previtamin D3 => vitamin D3 | cytosol | - | - | - Closed in the default model.

Subsystem: Vitamin D metabolism